AGORA2 Fusobacterium necrophorum subsp funduliforme 1 1 36S: NAD metabolism
Organism: Fusobacterium necrophorum subsp funduliforme 1 1 36S
10 reactions and 8 genes.

1. NAD Kinase, EC 2.7.1.23
   ATP + Nicotinamide adenine dinucleotide → ADP + proton + Nicotinamide adenine dinucleotide phosphate  (cytosol)
   Genes: Fusobacterium_necrophorum_subsp_funduliforme_1_1_36S__.RAST.CDS.157

2. NAD kinase (dTTP), EC 2.7.1.23
   dTTP + Nicotinamide adenine dinucleotide → dTDP + proton + Nicotinamide adenine dinucleotide phosphate  (cytosol)
   Genes: Fusobacterium_necrophorum_subsp_funduliforme_1_1_36S__.RAST.CDS.157

3. NADH peroxidase
   Hydrogen peroxide + proton + Nicotinamide adenine dinucleotide - reduced → 2 Water + Nicotinamide adenine dinucleotide  (cytosol)
   Genes: Fusobacterium_necrophorum_subsp_funduliforme_1_1_36S__.RAST.CDS.13

4. Purine-Nucleoside Phosphorylase, EC 2.4.2.-, 2.4.2.1
   hydrogenphosphate + N-Ribosylnicotinamide ⇌ proton + Nicotinamide + alpha-D-Ribose 1-phosphate  (cytosol)
   Genes: Fusobacterium_necrophorum_subsp_funduliforme_1_1_36S__.RAST.CDS.51

5. nicotinamidase, EC 3.5.1.19
   Water + Nicotinamide → Nicotinate + Ammonium  (cytosol)
   Genes: Fusobacterium_necrophorum_subsp_funduliforme_1_1_36S__.RAST.CDS.1626

6. NAPRTase, EC 2.4.2.11
   proton + Nicotinate + 5-Phospho-alpha-D-ribose 1-diphosphate → Nicotinate D-ribonucleotide + Diphosphate  (cytosol)
   Genes: Fusobacterium_necrophorum_subsp_funduliforme_1_1_36S__.RAST.CDS.767

7. Nicotinate-Nucleotide Adenylyltransferase, EC 2.7.7.1, 2.7.7.18
   ATP + proton + Nicotinate D-ribonucleotide → Deamino-NAD+ + Diphosphate  (cytosol)
   Genes: Fusobacterium_necrophorum_subsp_funduliforme_1_1_36S__.RAST.CDS.1816

8. NAD synthase (nh3), EC 6.3.1.5, 6.3.5.1
   ATP + Deamino-NAD+ + Ammonium → AMP + proton + Nicotinamide adenine dinucleotide + Diphosphate  (cytosol)
   Genes: Fusobacterium_necrophorum_subsp_funduliforme_1_1_36S__.RAST.CDS.64

9. Nicotinate-nucleotide dimethylbenzimidazole phosphoribosyltransferase, EC 2.4.2.21
   5,6-Dimethylbenzimidazole + Nicotinate D-ribonucleotide → N1-(5-Phospho-alpha-D-ribosyl)-5,6-dimethylbenzimidazole + proton + Nicotinate  (cytosol)
   Genes: Fusobacterium_necrophorum_subsp_funduliforme_1_1_36S__.RAST.CDS.2156

10. nucleotide phosphatase, EC 2.4.2.1
   proton + Nicotinate + alpha-D-Ribose 1-phosphate ⇌ Nicotinate D-ribonucleoside + hydrogenphosphate  (cytosol)
   Genes: Fusobacterium_necrophorum_subsp_funduliforme_1_1_36S__.RAST.CDS.51

Genes: Fusobacterium_necrophorum_subsp_funduliforme_1_1_36S__.RAST.CDS.157, Fusobacterium_necrophorum_subsp_funduliforme_1_1_36S__.RAST.CDS.64, Fusobacterium_necrophorum_subsp_funduliforme_1_1_36S__.RAST.CDS.767, Fusobacterium_necrophorum_subsp_funduliforme_1_1_36S__.RAST.CDS.1626, Fusobacterium_necrophorum_subsp_funduliforme_1_1_36S__.RAST.CDS.1816, Fusobacterium_necrophorum_subsp_funduliforme_1_1_36S__.RAST.CDS.2156, Fusobacterium_necrophorum_subsp_funduliforme_1_1_36S__.RAST.CDS.51, Fusobacterium_necrophorum_subsp_funduliforme_1_1_36S__.RAST.CDS.13